One subsystem of 1882754.0 (lanl/friendlyNets), a genome-scale metabolic model of Clostridium sp. DSM 4029: 10 reactions and 5 genes.
The model file names no subsystems; reactions are grouped by the subsystem or pathway that their identifiers have in BiGG, VMH, KEGG or MetaCyc, so a group may be only a fragment of its pathway.

reaction | equation | compartment | EC | gene rule | PMID
biotin synthase | Dethiobiotin + 2 S-Adenosyl-L-methionine + L-Cysteine → L-Alanine + 2 L-Methionine + BIOT + 2 5'-Deoxyadenosine | cytosol | 2.8.1.6 | WP_268062740.1 | -
rxn41452_c0 | S-Adenosyl-L-methionine + Malonyl-acyl-carrierprotein- → S-Adenosyl-homocysteine + Malonyl-acp-methyl-ester | cytosol | 2.1.1.197 | - | -
3-oxo-glutaryl-[acp] methyl ester synthase | Malonyl-acp-methyl-ester + Malonyl-acyl-carrierprotein- ⇌ CO2 + ACP + 3-Ketoglutaryl-ACP-methyl-ester | cytosol | - | WP_268060559.1 | -
3-oxo-glutaryl-[acp] methyl ester reductase | 3-Ketoglutaryl-ACP-methyl-ester + NADPH + H+ ⇌ 3-Hydroxyglutaryl-ACP-methyl-ester + NADP | cytosol | 1.1.1.100 | WP_268060560.1 | -
RXN-11477 | 3-Hydroxyglutaryl-ACP-methyl-ester → Enoylglutaryl-ACP-methyl-esters + H2O | cytosol | 4.2.1.59 | WP_268060557.1 | -
RXN-11478 | NADPH + H+ + Enoylglutaryl-ACP-methyl-esters → Glutaryl-ACP-methyl-esters + NADP | cytosol | 1.3.1.10 | - | -
RXN-11479 | Malonyl-acyl-carrierprotein- + Glutaryl-ACP-methyl-esters → CO2 + ACP + 3-Ketopimeloyl-ACP-methyl-esters | cytosol | 2.3.1.41 | - | -
3-oxo-pimeloyl-[acp] methyl ester reductase | 3-Ketopimeloyl-ACP-methyl-esters + NADPH + H+ ⇌ NADP + 3-hydroxypimeloyl-ACP-methyl-esters | cytosol | 1.1.1.100 | WP_268060968.1 or WP_268060560.1 | -
RXN-11481 | 3-hydroxypimeloyl-ACP-methyl-esters → Enoylpimeloyl-ACP-methyl-esters + H2O | cytosol | 4.2.1.59 | WP_268060557.1 | -
RXN-11482 | NADPH + H+ + Enoylpimeloyl-ACP-methyl-esters → NADP + O-[S-(6-methoxycarbonylhexanoyl)pantetheine-4'-phosphoryl]-L-serine(1-) residue | cytosol | 1.3.1.10 | - | -

Genes: WP_268060560.1, WP_268060557.1, WP_268060559.1, WP_268060968.1, WP_268062740.1

Subsystem: biotin biosynthesis I